Porphyrin and chlorophyll metabolism in an organism or community that the file does not name
Subsystem of mycoides_protein (tomstoten/bionetwork_project), a genome-scale metabolic model of an organism or community that the file does not name. It holds 6 reactions and 7 genes.
The model file names no subsystems; reactions are grouped by the subsystem or pathway that their identifiers have in BiGG, VMH, KEGG or MetaCyc, so a group may be only a fragment of its pathway.
Identifiers like thep:DYI95_010310 are KEGG genes, often of other species, which seem to stand in for this genome's matching genes.

1. alpha-ribazole 5-phosphate phosphatase (rxn03150_c), EC 3.1.3.73
   alpha-Ribazole 5'-phosphate + H2O -> alpha-Ribazole + Phosphate  (cytosol)
   Genes: thep:DYI95_010310

2. Glutamate--Trna Ligase (rxn32256_c), EC 6.1.1.17, 6.1.1.24
   tRNA-Glu + ATP + L-Glutamate <-> L-Glutamyl-tRNA-Glu + PPi + AMP + H+  (cytosol)
   Genes: mml:MLC_1180

3. S-Adenosyl-L-Methionine:Cobalt-Precorrin-5B (C1)-Methyltransferase (rxn07587_c), EC 2.1.1.195
   Cobalt-precorrin 5B + S-Adenosyl-L-methionine <-> Cobalt-precorrin 6 + S-Adenosyl-homocysteine + H+  (cytosol)
   Genes: fpr:FP2_02770 or fpa:FPR_29210 or pth:PTH_0951

4. S-Adenosyl-L-methionine:precorrin-3B C17-methyltransferase (rxn03513_c), EC 2.1.1.131
   Precorrin 3B + S-Adenosyl-L-methionine <-> Precorrin 4 + S-Adenosyl-homocysteine + 2 H+  (cytosol)
   Genes: fnf:BSQ88_01190

5. precorrin-3B C17-methyltransferase (rxn04047_c), EC 2.1.1.131
   Cobalt-precorrin 3 + S-Adenosyl-L-methionine <-> Cobalt-precorrin 4 + S-Adenosyl-homocysteine + H+  (cytosol)
   Genes: fnf:BSQ88_01190

6. Anaerobic Cobalt Chelatase (rxn37661_c), EC 4.99.1.3
   Co2+ + Sirohydrochlorin <-> Cobalt-precorrin 2 + 2 H+  (cytosol)
   Genes: kal:KALB_1452

Genes: thep:DYI95_010310, mml:MLC_1180, fpr:FP2_02770, fpa:FPR_29210, pth:PTH_0951, kal:KALB_1452, fnf:BSQ88_01190